Fructose and mannose metabolism in Sphingomonas taxi
Subsystem of 1549858.0 (lanl/friendlyNets), a genome-scale metabolic model of Sphingomonas taxi. It holds 3 reactions and 3 genes.
The model file names no subsystems; reactions are grouped by the subsystem or pathway that their identifiers have in BiGG, VMH, KEGG or MetaCyc, so a group may be only a fragment of its pathway.

1. D-Mannose 6-phosphate 1,6-phosphomutase (rxn01329_c0), EC 5.4.2.8
   D-mannose-6-phosphate <-> D-Mannose1-phosphate  (cytosol)
   Genes: AIT05987.1 or AIT07797.1

2. GTP:alpha-D-mannose-1-phosphate guanylyltransferase (rxn00641_c0), EC 2.7.7.13
   D-Mannose1-phosphate + GTP -> GDP-mannose + PPi  (cytosol)
   Genes: AIT06457.1

3. GDP:D-mannose-1-phosphate guanylyltransferase (rxn00640_c0), EC 2.7.7.22
   GDP + D-Mannose1-phosphate -> Phosphate + GDP-mannose  (cytosol)
   Genes: AIT06457.1

Genes: AIT06457.1, AIT05987.1, AIT07797.1